Carbon fixation in photosynthetic organisms in an organism or community that the file does not name
Subsystem of fmt.metaG.01044A.bin.149.KEGGprot.extended (emmamglass/reconstructor), a genome-scale metabolic model of an organism or community that the file does not name. It holds 3 reactions and 9 genes.
The model file names no subsystems; reactions are grouped by the subsystem or pathway that their identifiers have in BiGG, VMH, KEGG or MetaCyc, so a group may be only a fragment of its pathway.
The model names genes by KEGG entries, such as acac:EYQ97_14215. These are probably homologs, not this organism's own genes.

1. Transketolase, Putative (rxn31366_c), EC 2.2.1.1
   D-fructose-6-phosphate + Glyceraldehyde3-phosphate <=> D-Xylulose5-phosphate + D-Erythrose4-phosphate  (cytosol)
   Genes: acac:EYQ97_14215 or rob:CK5_02630 or rob:CK5_02620

2. Sedoheptulose 1,7-Bisphosphate D-Glyceraldehyde-3-Phosphate-Lyase (rxn31868_c), EC 4.1.2.-, 4.1.2.13
   Glycerone-phosphate + D-Erythrose4-phosphate <=> Sedoheptulose 1,7-bisphosphate  (cytosol)
   Genes: rob:CK5_12800 or pgm:PGRAT_23520 or rob:CK5_21960 or rob:CK5_12820 or bpro:PMF13cell1_00598

3. ATP:sedoheptulose 7-phosphate (rxn15272_c), EC 2.7.1.14
   beta-D-Sedoheptulose + ATP <=> ADP + H+ + Sedoheptulose7-phosphate  (cytosol)
   Genes: coh:EAV92_06140